One subsystem of The Consensus Genome-Scale Metabolic Model of Yeast (hongzhonglu/digital_cell_course), a genome-scale metabolic model of Saccharomyces cerevisiae S288C: 22 reactions and 10 genes.

reaction | equation | compartment | EC | gene rule | PMID
acetyl-CoA ACP transacylase | acetyl-CoA + ACP1 <-> acetyl-ACP + coenzyme A | mitochondrion | - | ACP1 [YKL192C] | 15387819
acetyl-CoA carboxylase, reaction | acetyl-CoA + ATP + bicarbonate -> ADP + H+ + malonyl-CoA + phosphate | cytoplasm | 6.3.4.14 | BPL1 [YDL141W] and ACC1 [YNR016C] | -
fatty-acyl-CoA synthase (n-C16:0CoA) | acetyl-CoA + 21 H+ + 7 malonyl-CoA + 14 NADPH -> 7 carbon dioxide + 7 coenzyme A + 7 H2O + 14 NADP(+) + palmitoyl-CoA | cytoplasm | 2.3.1.86 | FAS1 [YKL182W] and FAS2 [YPL231W] | 22345606
fatty-acyl-CoA synthase (n-C18:0CoA) | acetyl-CoA + 24 H+ + 8 malonyl-CoA + 16 NADPH -> 8 carbon dioxide + 8 coenzyme A + 8 H2O + 16 NADP(+) + stearoyl-CoA | cytoplasm | 2.3.1.86 | FAS1 [YKL182W] and FAS2 [YPL231W] | 22345606
fatty-acid--CoA ligase (tetradecanoate), ER membrane | coenzyme A + ATP + myristate <-> myristoyl-CoA + AMP + diphosphate | endoplasmic reticulum membrane | 6.2.1.3 | FAA4 [YMR246W] or FAA1 [YOR317W] | 22345606
fatty-acid--CoA ligase (hexadecanoate), ER membrane | coenzyme A + ATP + palmitate <-> palmitoyl-CoA + AMP + diphosphate | endoplasmic reticulum membrane | 6.2.1.3 | FAA4 [YMR246W] or FAA1 [YOR317W] | 22345606
fatty-acid--CoA ligase (hexadecenoate), ER membrane | coenzyme A + ATP + palmitoleate <-> palmitoleoyl-CoA(4-) + AMP + diphosphate | endoplasmic reticulum membrane | 6.2.1.3 | FAA4 [YMR246W] or FAA1 [YOR317W] | 22345606
fatty-acid--CoA ligase (octadecanoate), ER membrane | coenzyme A + ATP + stearate <-> stearoyl-CoA + AMP + diphosphate | endoplasmic reticulum membrane | 6.2.1.3 | FAA4 [YMR246W] or FAA1 [YOR317W] | 22345606
fatty-acid--CoA ligase (octadecenoate), ER membrane | coenzyme A + ATP + oleate <-> oleoyl-CoA + AMP + diphosphate | endoplasmic reticulum membrane | 6.2.1.3 | FAA4 [YMR246W] or FAA1 [YOR317W] | 22345606
fatty-acid--CoA ligase (tetradecanoate), lipid particle | coenzyme A + ATP + myristate <-> diphosphate + AMP + myristoyl-CoA | lipid particle | 6.2.1.3 | FAA4 [YMR246W] or FAA1 [YOR317W] | 22345606
fatty-acid--CoA ligase (hexadecanoate), lipid particle | coenzyme A + ATP + palmitate <-> diphosphate + AMP + palmitoyl-CoA | lipid particle | 6.2.1.3 | FAA4 [YMR246W] or FAA1 [YOR317W] | 22345606
fatty-acid--CoA ligase (hexadecenoate), lipid particle | coenzyme A + ATP + palmitoleate <-> diphosphate + AMP + palmitoleoyl-CoA(4-) | lipid particle | 6.2.1.3 | FAA4 [YMR246W] or FAA1 [YOR317W] | 22345606
fatty-acid--CoA ligase (octadecanoate), lipid particle | coenzyme A + ATP + stearate <-> diphosphate + AMP + stearoyl-CoA | lipid particle | 6.2.1.3 | FAA4 [YMR246W] or FAA1 [YOR317W] | 22345606
fatty-acid--CoA ligase (octadecenoate), lipid particle | coenzyme A + ATP + oleate <-> diphosphate + AMP + oleoyl-CoA | lipid particle | 6.2.1.3 | FAA4 [YMR246W] or FAA1 [YOR317W] | 22345606
fatty-acid--CoA ligase (octadecanoate), peroxisome | ATP + coenzyme A + stearate <-> AMP + diphosphate + stearoyl-CoA | peroxisome | 6.2.1.3 | FAA2 [YER015W] | 22345606
fatty-acid--CoA ligase (behenate), ER membrane | coenzyme A + ATP + behenate <-> docosanoyl-CoA + AMP + diphosphate | endoplasmic reticulum membrane | - | FAT1 [YBR041W] | 22345606
fatty-acid--CoA ligase (lignoceric acid), ER membrane | coenzyme A + ATP + lignoceric acid <-> tetracosanoyl-CoA + AMP + diphosphate | endoplasmic reticulum membrane | - | FAT1 [YBR041W] | 22345606
fatty-acid--CoA ligase (cerotic acid), ER membrane | coenzyme A + ATP + cerotic acid <-> hexacosanoyl-CoA + AMP + diphosphate | endoplasmic reticulum membrane | - | FAT1 [YBR041W] | 22345606
fatty-acid--CoA ligase (behenate), lipid particle | coenzyme A + ATP + behenate <-> diphosphate + AMP + docosanoyl-CoA | lipid particle | - | FAT1 [YBR041W] | 22345606
fatty-acid--CoA ligase (lignoceric acid), lipid particle | coenzyme A + ATP + lignoceric acid <-> diphosphate + AMP + tetracosanoyl-CoA | lipid particle | - | FAT1 [YBR041W] | 22345606
fatty-acid--CoA ligase (cerotic acid), lipid particle | coenzyme A + ATP + cerotic acid <-> diphosphate + AMP + hexacosanoyl-CoA | lipid particle | - | FAT1 [YBR041W] | 22345606
long-chain-fatty-acid---CoA ligase | ATP + coenzyme A + (9Z,12Z)-octadecadienoate -> AMP + diphosphate + trans-2,cis-9-octadecadienoyl-CoA | cytoplasm | 6.2.1.3 | FAA1 [YOR317W] or FAA2 [YER015W] or FAA4 [YMR246W] or FAA3 [YIL009W] | -

Genes: ACP1, BPL1, ACC1, FAS1, FAS2, FAA4, FAA1, FAA2, FAT1, FAA3

Subsystem: Fatty acid biosynthesis